Sorghum_bicolor_SEED_model (dengxiao01/model_contorl): Nicotinate and nicotinamide metabolism
Organism: Sorghum bicolor
22 reactions and 15 genes.
The model file names no subsystems; reactions are grouped by the subsystem or pathway that their identifiers have in BiGG, VMH, KEGG or MetaCyc, so a group may be only a fragment of its pathway.

1. NAD+ phosphohydrolase (rxn00076_c0), EC 3.6.1.22, 3.6.1.9
   H2O + NAD -> AMP + 2 H+ + Nicotinamide ribonucleotide  (cytosol_0)
   Genes: Sobic.010G030700.1

2. ATP:nicotinamide-nucleotide adenylyltransferase (rxn00105_c0), EC 2.7.7.1, 2.7.7.18
   ATP + Nicotinamide ribonucleotide <-> NAD + PPi  (cytosol_0)
   Genes: unknown gene

3. Nicotinamide D-ribonucleotide phosphoribohydrolase (rxn00940_c0), EC 3.2.2.14, 3.2.2.6
   H2O + Nicotinamide ribonucleotide -> H+ + ribose-5-phosphate + Nicotinamide  (cytosol_0)
   Genes: unknown gene

4. Nicotinamide amidohydrolase (rxn00938_c0), EC 3.5.1.19, 3.5.1.4
   H2O + Nicotinamide -> NH3 + Niacin  (cytosol_0)
   Genes: (Sobic.004G125700.1 or Sobic.004G125400.1) or (Sobic.006G153600.1 or Sobic.004G208000.1)

5. S-Adenosyl-L-methionine:nicotinate N-methyltransferase (rxn01262_c0), EC 2.1.1.7
   S-Adenosyl-L-methionine + Niacin <-> S-Adenosyl-homocysteine + Gynesine  (cytosol_0)
   Genes: unknown gene

6. Nicotinate D ribonucleotide diphosphate phosphoribosyltransferase (rxn01265_c0), EC 2.4.2.11
   PRPP + Niacin -> PPi + Nicotinate ribonucleotide  (cytosol_0)
   Genes: Sobic.006G080900.1 or Sobic.001G021000.1

7. ATP:nicotinamide-nucleotide adenylyltransferase (rxn02155_c0), EC 2.7.7.1, 2.7.7.18
   ATP + Nicotinate ribonucleotide <-> PPi + Deamido-NAD  (cytosol_0)
   Genes: unknown gene

8. deamido NAD plus ammonia ligase AMP forming (rxn00138_c0), EC 6.3.1.5, 6.3.5.1
   ATP + NH3 + Deamido-NAD -> NAD + PPi + AMP + 2 H+  (cytosol_0)
   Genes: Sobic.002G112700.1

9. Nicotinamide ribonucleotide phosphohydrolase (rxn01670_c0), EC 3.1.3.5
   H2O + Nicotinamide ribonucleotide <-> Phosphate + N-Ribosylnicotinamide  (cytosol_0)
   Genes: Sobic.001G153300.1

10. ATP:N-ribosylnicotinamide 5'-phosphotransferase (rxn01671_c0), EC 2.7.1.22
   ATP + N-Ribosylnicotinamide -> ADP + H+ + Nicotinamide ribonucleotide  (cytosol_0)
   Genes: unknown gene

11. NAD+ phosphohydrolase (rxn00076_d0), EC 3.6.1.22, 3.6.1.9
   H2O + NAD -> AMP + 2 H+ + Nicotinamide ribonucleotide  (stroma_0)
   Genes: Sobic.010G030700.1

12. ATP:NAD+ 2'-phosphotransferase (rxn00077_c0), EC 2.7.1.23
   ATP + NAD -> NADP + ADP + H+  (cytosol_0)
   Genes: Sobic.003G432100.1 or Sobic.009G123700.1 or Sobic.005G068700.1

13. ATP:NAD+ 2'-phosphotransferase (rxn00077_d0), EC 2.7.1.23
   ATP + NAD -> NADP + ADP + H+  (stroma_0)
   Genes: Sobic.003G432100.1 or Sobic.009G123700.1 or Sobic.005G068700.1

14. NADPH:NAD+ oxidoreductase (B-specific) (rxn00083_c0), EC 1.6.1.1, 1.6.1.2, 1.6.1.3
   NAD + NADPH <-> NADH + NADP  (cytosol_0)
   Genes: unknown gene

15. NADP plus 2 phosphohydrolase (rxn00088_c0), EC 3.1.3.-, 3.1.3.2
   H2O + NADP <-> NAD + Phosphate  (cytosol_0)
   Genes: unknown gene

16. L aspartate oxygen oxidoreductase (rxn00338_c0), EC 1.4.3.16
   O2 + L-Aspartate -> H2O2 + H+ + Iminoaspartate  (cytosol_0)
   Genes: Sobic.004G032400.1

17. glycerone phosphate iminosuccinate alkyltransferase cyclizing (rxn02988_c0), EC 2.5.1.72
   2 H2O + Phosphate + Quinolinate <-> Glycerone-phosphate + Iminoaspartate  (cytosol_0)
   Genes: Sobic.008G089500.1

18. L aspartate oxygen oxidoreductase d0 (rxn00338_d0), EC 1.4.3.16
   O2 + L-Aspartate -> H2O2 + H+ + Iminoaspartate  (stroma_0)
   Genes: Sobic.004G032400.1

19. glycerone phosphate iminosuccinate alkyltransferase cyclizing d0 (rxn02988_d0), EC 2.5.1.72
   2 H2O + Phosphate + Quinolinate <-> Glycerone-phosphate + Iminoaspartate  (stroma_0)
   Genes: Sobic.008G089500.1

20. ATP beta D ribosylnicotinate 5 phosphotransferase (rxn02401_c0), EC 2.7.1.173, 2.7.1.22
   ATP + Nicotinate D-ribonucleoside -> ADP + H+ + Nicotinate ribonucleotide  (cytosol_0)
   Genes: unknown gene

21. Nicotinate nucleotide pyrophosphate phosphoribosyltransferase carboxylating (rxn02402_c0), EC 2.4.2.19
   H+ + PRPP + Quinolinate -> CO2 + PPi + Nicotinate ribonucleotide  (cytosol_0)
   Genes: Sobic.002G291400.1

22. Nicotinate nucleotide pyrophosphate phosphoribosyltransferase carboxylating d0 (rxn02402_d0), EC 2.4.2.19
   H+ + PRPP + Quinolinate -> CO2 + PPi + Nicotinate ribonucleotide  (stroma_0)
   Genes: Sobic.002G291400.1